One subsystem of bigg_iIT341-sbml3 (dengxiao01/model_contorl), a genome-scale metabolic model of Helicobacter pylori 26695: 1 reaction.
The model file names no subsystems; reactions are grouped by the subsystem or pathway that their identifiers have in BiGG, VMH, KEGG or MetaCyc, so a group may be only a fragment of its pathway.

Boundary reactions, extracellular region, leaves the system: (S)-lactate.

Subsystem: Transport, Peroxisomal